One subsystem of Gut microbiome atlas model msp_1578c, a genome-scale metabolic model of Bacteroides oleiciplenus (metagenomic species pangenome msp_1578c): 11 reactions.
The model file names no subsystems; reactions are grouped by the subsystem or pathway that their identifiers have in BiGG, VMH, KEGG or MetaCyc, so a group may be only a fragment of its pathway.

1. Pyridoxamine-5'-phosphate:oxygen oxidoreductase (deaminating), EC 1.4.3.5
   H2O + O2 + Pyridoxamine phosphate → NH3 + Pyridoxal phosphate + H2O2  (cytosol)

2. Pyridoxamine:oxygen oxidoreductase (deaminating), EC 1.4.3.5
   H2O + O2 + PM → NH3 + H2O2 + Pyridoxal  (cytosol)

3. Pyridoxine:NADP+ 4-oxidoreductase, EC 1.1.1.65
   NADPH + H+ + Pyridoxal → NADP + Pyridoxol  (cytosol)

4. Pyridoxine:oxygen oxidoreductase (deaminating), EC 1.1.3.12, 1.4.3.5
   O2 + Pyridoxol → H2O2 + Pyridoxal  (cytosol)

5. ATP:pyridoxal 5'-phosphotransferase, EC 2.7.1.35
   ATP + Pyridoxol → ADP + Pyridoxine phosphate  (cytosol)

6. Pyridoxine 5-phosphate:oxygen oxidoreductase (deaminating), EC 1.4.3.5
   O2 + Pyridoxine phosphate → Pyridoxal phosphate + H2O2  (cytosol)

7. 4-phospho-D-erythronate:NAD+ 2-oxidoreductase, EC 1.1.1.290
   NAD + 4-Phosphoerythronate ⇌ NADH + H+ + 2-Oxo-3-hydroxy-4-phosphobutanoate  (cytosol)

8. O-Phospho-4-hydroxy-L-threonine:2-oxoglutarate aminotransferase, EC 2.6.1.52
   2-Oxoglutarate + 4-(Phosphonooxy)-threonine ⇌ L-Glutamate + 2-Oxo-3-hydroxy-4-phosphobutanoate  (cytosol)

9. NAD-dependent threonine 4-phosphate dehydrogenase, EC 1.1.1.262
   NAD + 4-(Phosphonooxy)-threonine ⇌ NADH + H+ + 2-Amino-3-oxo-4-phosphonooxybutyrate  (cytosol)

10. rxn05116
   H+ + 2-Amino-3-oxo-4-phosphonooxybutyrate → CO2 + 3-Amino-2-oxopropyl phosphate  (cytosol)

11. pyridoxine 5'-phosphate synthase, EC 2.6.99.2
   1-deoxy-D-xylulose5-phosphate + 3-Amino-2-oxopropyl phosphate → 2 H2O + Phosphate + 2 H+ + Pyridoxine phosphate  (cytosol)

Subsystem: Vitamin B6 metabolism